Pyrimidine metabolism - Escherichia coli O157:H7 Sakai (EHEC)
KEGG pathway ecs00240
Organism: Escherichia coli O157:H7 Sakai (EHEC) (Prokaryotes > Bacteria > Enterobacteria > Escherichia)
Projected from a reference pathway through KEGG orthologs, so not all of it need apply to this organism.
Class: Metabolism > Nucleotide metabolism

De novo pyrimidine biosynthesis, glutamine (+ PRPP) => UMP (module M00051, complete in this genome):
Step 1: L-Glutamine => Carbamoyl phosphate. 2 ATP + L-Glutamine + HCO3- + H2O <=> 2 ADP + Orthophosphate + L-Glutamate + Carbamoyl phosphate (R00575, EC 6.3.5.5). Catalysed by carbamoyl-phosphate synthase large subunit: carB (ECs_0036); carbamoyl-phosphate synthase small subunit: carA (ECs_0035).
Step 2: Carbamoyl phosphate => N-Carbamoyl-L-aspartate. Carbamoyl phosphate + L-Aspartate <=> Orthophosphate + N-Carbamoyl-L-aspartate (R01397, EC 2.1.3.2). Catalysed by aspartate carbamoyltransferase catalytic subunit: pyrB (ECs_5222); aspartate carbamoyltransferase regulatory subunit: pyrI (ECs_5221).
Step 3: N-Carbamoyl-L-aspartate <=> (S)-Dihydroorotate. (S)-Dihydroorotate + H2O <=> N-Carbamoyl-L-aspartate (R01993, EC 3.5.2.3). Catalysed by dihydroorotase: pyrC (ECs_1440).
Step 4: (S)-Dihydroorotate <=> Orotate. (S)-Dihydroorotate + Quinone <=> Orotate + Hydroquinone (R01868, EC 1.3.5.2). Catalysed by dihydroorotate dehydrogenase: pyrD (ECs_1029).
Step 5: Orotate + 5-Phospho-alpha-D-ribose 1-diphosphate <=> Orotidine 5'-phosphate. Orotidine 5'-phosphate + Diphosphate <=> Orotate + 5-Phospho-alpha-D-ribose 1-diphosphate (R01870, EC 2.4.2.10). Catalysed by orotate phosphoribosyltransferase: pyrE (ECs_4517).
Step 6: Orotidine 5'-phosphate => UMP. Orotidine 5'-phosphate <=> UMP + CO2 (R00965, EC 4.1.1.23). Catalysed by orotidine-5'-phosphate decarboxylase: pyrF (ECs_1854).

Pyrimidine deoxyribonucleotide biosynthesis, UDP => dTTP (module M00938, complete in this genome):
Step 1: UDP => dUDP. dUDP + Thioredoxin disulfide + H2O <=> Thioredoxin + UDP (R02018, EC 1.17.4.1). Catalysed by ribonucleoside-diphosphate reductase alpha chain: nrdA (ECs_3117), nrdE (ECs_3538); ribonucleoside-diphosphate reductase beta chain: nrdB (ECs_3118), nrdF (ECs_3539).
Step 2: dUDP <=> dUTP. ATP + dUDP <=> ADP + dUTP (R02331, EC 2.7.4.6). Catalysed by nucleoside-diphosphate kinase: ndk (ECs_3380).
Step 3: dUTP => dUMP. dUTP + H2O <=> dUMP + Diphosphate (R02100, EC 3.6.1.23). Catalysed by dUTP diphosphatase: dut (ECs_4515).
Step 4: dUMP => dTMP. dUMP + 5,10-Methylenetetrahydrofolate <=> Dihydrofolate + dTMP (R02101, EC 2.1.1.45). Catalysed by thymidylate synthase: thyA (ECs_3684).
Step 5: dTMP => dTDP. ATP + dTMP <=> ADP + dTDP (R02094, EC 2.7.4.9). Catalysed by dTMP kinase: tmk (ECs_1476).
Step 6: dTDP <=> dTTP. ATP + dTDP <=> ADP + dTTP (R02093, EC 2.7.4.6). Catalysed by nucleoside-diphosphate kinase: ndk.

Pyrimidine ribonucleotide biosynthesis, UMP => UDP/UTP,CDP/CTP (module M00052, complete in this genome):
Step 1: UMP <=> UDP. ATP + UMP <=> ADP + UDP (R00158, EC 2.7.4.22). Catalysed by uridylate kinase: pyrH (ECs_0173).
Step 2: UDP <=> UTP. ATP + UDP <=> ADP + UTP (R00156, EC 2.7.4.6). Catalysed by nucleoside-diphosphate kinase: ndk.
Step 3: UTP => CTP. ATP + UTP + Ammonia <=> ADP + Orthophosphate + CTP (R00571, EC 6.3.4.2). Catalysed by CTP synthase: pyrG (ECs_3640). Alternatively: ATP + UTP + L-Glutamine + H2O <=> ADP + Orthophosphate + CTP + L-Glutamate (R00573, EC 6.3.4.2). Catalysed by CTP synthase: pyrG.
Step 4: CTP <=> CDP. ATP + CDP <=> ADP + CTP (R00570, EC 2.7.4.6). Catalysed by nucleoside-diphosphate kinase: ndk.

Pyrimidine degradation, uracil => 3-hydroxypropanoate (module M00939, complete in this genome):
Step 1: Uracil => (Z)-3-Ureidoacrylate peracid. Uracil + Reduced FMN + Oxygen <=> (Z)-3-Ureidoacrylate peracid + FMN (R09936, EC 1.14.99.46). Catalysed by pyrimidine oxygenase: rutA (ECs_1258); flavin reductase: rutF (ECs_1253).
Step 2: (Z)-3-Ureidoacrylate peracid => (Z)-3-Peroxyaminoacrylate. (Z)-3-Ureidoacrylate peracid + H2O <=> (Z)-3-Peroxyaminoacrylate + Carbamate (R09947, EC 3.5.1.110). Catalysed by ureidoacrylate peracid hydrolase: rutB (ECs_1257).
Step 3: (Z)-3-Peroxyaminoacrylate <=> Aminoacrylate (R09982). Catalysed by aminoacrylate peracid reductase: rutC (ECs_1256).
Step 4: Aminoacrylate => 3-Oxopropanoate. Aminoacrylate + H2O <=> 3-Oxopropanoate + Ammonia (R09983, EC 3.5.1.-). Catalysed by aminoacrylate hydrolase: rutD (ECs_1255).
Step 5: 3-Oxopropanoate => 3-Hydroxypropanoate. 3-Hydroxypropanoate + NADP+ <=> 3-Oxopropanoate + NADPH + H+ (R09289, EC 1.1.1.-). Catalysed by 3-hydroxypropanoate dehydrogenase: rutE (ECs_1254); 3-hydroxy acid dehydrogenase / malonic semialdehyde reductase: ydfG (ECs_2148).

Deoxyribonucleotide biosynthesis, ADP/GDP/CDP/UDP => dATP/dGTP/dCTP/dUTP (module M00053, complete in this genome):
Step 1: ADP => dADP. dADP + Thioredoxin disulfide + H2O <=> Thioredoxin + ADP (R02017, EC 1.17.4.1). Catalysed by ribonucleoside-diphosphate reductase alpha chain: nrdA, nrdE; ribonucleoside-diphosphate reductase beta chain: nrdB, nrdF.
Step 2: dADP => dATP. ATP + dADP <=> ADP + dATP (R01137, EC 2.7.4.6). Catalysed by nucleoside-diphosphate kinase: ndk.
Step 3: New starting compound: GDP => dGDP. dGDP + Thioredoxin disulfide + H2O <=> GDP + Thioredoxin (R02019, EC 1.17.4.1). Catalysed by ribonucleoside-diphosphate reductase alpha chain: nrdA, nrdE; ribonucleoside-diphosphate reductase beta chain: nrdB, nrdF.
Step 4: dGDP => dGTP. ATP + dGDP <=> ADP + dGTP (R01857, EC 2.7.4.6). Catalysed by nucleoside-diphosphate kinase: ndk.
Step 5: New starting compound: CDP => dCDP. dCDP + Thioredoxin disulfide + H2O <=> Thioredoxin + CDP (R02024, EC 1.17.4.1). Catalysed by ribonucleoside-diphosphate reductase alpha chain: nrdA, nrdE; ribonucleoside-diphosphate reductase beta chain: nrdB, nrdF.
Step 6: dCDP <=> dCTP. ATP + dCDP <=> ADP + dCTP (R02326, EC 2.7.4.6). Catalysed by nucleoside-diphosphate kinase: ndk.
Step 7: New starting compound: UDP => dUDP. Reaction R02018 (nrdA, nrdE, nrdB, nrdF), as in step 1 of module M00938.
Step 8: dUDP <=> dUTP. Reaction R02331 (ndk), as in step 2 of module M00938.

Pyrimidine degradation, uracil => beta-alanine, thymine => 3-aminoisobutanoate (module M00046, partly present):
Step 1: Uracil <=> 5,6-Dihydrouracil. 5,6-Dihydrouracil + NAD+ <=> Uracil + NADH + H+ (R00977, EC 1.3.1.1). Catalysed by dihydropyrimidine dehydrogenase (NAD+) subunit PreT: preT (ECs_3038); dihydropyrimidine dehydrogenase (NAD+) subunit PreA: preA (ECs_3039).
Step 2: 5,6-Dihydrouracil <=> 3-Ureidopropionate. 5,6-Dihydrouracil + H2O <=> 3-Ureidopropionate (R02269, EC 3.5.2.2). Catalysed by dihydropyrimidinase: hyuA (ECs_3746).
Step 3: 3-Ureidopropionate => beta-Alanine. Reaction R00905. No gene is listed for this step.
Step 4: New starting compound: Thymine <=> (R)-5,6-Dihydrothymine. (R)-5,6-Dihydrothymine + NAD+ <=> Thymine + NADH + H+ (R11026, EC 1.3.1.1). Catalysed by dihydropyrimidine dehydrogenase (NAD+) subunit PreT: preT; dihydropyrimidine dehydrogenase (NAD+) subunit PreA: preA.
Step 5: (R)-5,6-Dihydrothymine <=> (R)-3-Ureidoisobutyrate. (R)-5,6-Dihydrothymine + H2O <=> (R)-3-Ureidoisobutyrate (R03055, EC 3.5.2.2). Catalysed by dihydropyrimidinase: hyuA.
Step 6: (R)-3-Ureidoisobutyrate => (R)-3-Amino-2-methylpropanoate. Reaction R04666. No gene is listed for this step.

Further reactions:
- Uracil => UMP. UMP + Diphosphate <=> Uracil + 5-Phospho-alpha-D-ribose 1-diphosphate (R00966, EC 2.4.2.9). Catalysed by uracil phosphoribosyltransferase: upp (ECs_3360).
- UMP => Uridine. UMP + H2O <=> Uridine + Orthophosphate (R00963, EC 3.1.3.5, 3.1.3.-). Catalysed by 5'-nucleotidase: umpH (ECs_0705); 5'/3'-nucleotidase: umpG (ECs_3598); pyrimidine 5'-nucleotidase: yjjG (ECs_5332); 5'-nucleotidase / UDP-sugar diphosphatase: ushA (ECs_0533).
- Uridine => UMP. ATP + Uridine <=> ADP + UMP (R00964, EC 2.7.1.48). Catalysed by uridine kinase: udk (ECs_2873).
- Uracil <=> Pseudouridine 5'-phosphate. Uracil + D-Ribose 5-phosphate <=> Pseudouridine 5'-phosphate + H2O (R01055, EC 4.2.1.70). Catalysed by pseudouridylate synthase: psuG (ECs_3057).
- UMP => Uracil. UMP + H2O <=> Uracil + D-Ribose 5-phosphate (R12955, EC 3.2.2.10). Catalysed by pyrimidine/purine-5'-nucleotide nucleosidase: ygdH (ECs_3655).
- Uridine => UMP. UTP + Uridine <=> UDP + UMP (R00967). Catalysed by uridine kinase: udk.
- Uridine => UMP. GTP + Uridine <=> GDP + UMP (R00968, EC 2.7.1.48). Catalysed by uridine kinase: udk.
- Uridine => UMP. ITP + Uridine <=> IDP + UMP (R00970). Catalysed by uridine kinase: udk.
- Uridine => Uracil. Uridine + H2O <=> Uracil + D-Ribose (R01080, EC 3.2.2.8). Catalysed by pyrimidine-specific ribonucleoside hydrolase: rihA (ECs_0690); ribosylpyrimidine nucleosidase: rihB (ECs_3054); non-specific riboncleoside hydrolase: rihC (ECs_0033).
- Uridine <=> Uracil. Uridine + Orthophosphate <=> Uracil + alpha-D-Ribose 1-phosphate (R01876, EC 2.4.2.2, 2.4.2.3). Catalysed by uridine phosphorylase: udp (ECs_4761); purine/pyrimidine-nucleoside phosphorylase: yaiE (ECs_0441).
- Uridine => UMP. dGTP + Uridine <=> dGDP + UMP (R01880). Catalysed by uridine kinase: udk.
- Uridine => UMP. dTTP + Uridine <=> dTDP + UMP (R02097). Catalysed by uridine kinase: udk.
- Uridine => UMP. dCTP + Uridine <=> dCDP + UMP (R02327). Catalysed by uridine kinase: udk.
- Uridine => UMP. dUTP + Uridine <=> dUDP + UMP (R02332). Catalysed by uridine kinase: udk.
- dUMP => dUDP. ATP + dUMP <=> ADP + dUDP (R02098, EC 2.7.4.9). Catalysed by dTMP kinase: tmk.
- dUMP => Deoxyuridine. dUMP + H2O <=> Deoxyuridine + Orthophosphate (R02102, EC 3.1.3.5, 3.1.3.89, 3.1.3.-). Catalysed by 5'-nucleotidase: umpH; 5'/3'-nucleotidase: umpG; 5'-deoxynucleotidase: yfbR (ECs_3175); pyrimidine 5'-nucleotidase: yjjG; 5'-nucleotidase / UDP-sugar diphosphatase: ushA.
- Deoxyuridine => dUMP. ATP + Deoxyuridine <=> ADP + dUMP (R02099, EC 2.7.1.21). Catalysed by thymidine kinase: tdk (ECs_1740).
- Deoxyuridine <=> Uracil. Deoxyuridine + Orthophosphate <=> Uracil + 2-Deoxy-D-ribose 1-phosphate (R02484, EC 2.4.2.3, 2.4.2.4). Catalysed by uridine phosphorylase: udp; thymidine phosphorylase: deoA (ECs_5341).
- dTMP => Thymidine. dTMP + H2O <=> Thymidine + Orthophosphate (R01569, EC 3.1.3.5, 3.1.3.89, 3.1.3.-). Catalysed by 5'-nucleotidase: umpH; 5'/3'-nucleotidase: umpG; 5'-deoxynucleotidase: yfbR; pyrimidine 5'-nucleotidase: yjjG; 5'-nucleotidase / UDP-sugar diphosphatase: ushA.
- Thymidine => dTMP. ATP + Thymidine <=> ADP + dTMP (R01567, EC 2.7.1.21). Catalysed by thymidine kinase: tdk.
- dTMP => Thymine. dTMP + H2O <=> Thymine + 2-Deoxy-D-ribose 1-phosphate (R12956, EC 3.2.2.10). Catalysed by pyrimidine/purine-5'-nucleotide nucleosidase: ygdH.
- Thymidine <=> Thymine + 2-Deoxy-D-ribose 1-phosphate. Thymidine + Orthophosphate <=> Thymine + 2-Deoxy-D-ribose 1-phosphate (R01570, EC 2.4.2.2, 2.4.2.4). Catalysed by thymidine phosphorylase: deoA; purine/pyrimidine-nucleoside phosphorylase: yaiE.
- dTTP => dTMP. dTTP + H2O <=> dTMP + Diphosphate (R11323, EC 3.6.1.9, 3.6.1.-). Catalysed by nucleoside triphosphate diphosphatase: mazG (ECs_3641); nucleoside triphosphate pyrophosphatase: yhdE (ECs_4120).
- Ureidoacrylate => Aminoacrylate + Carbamate. Ureidoacrylate + H2O <=> Aminoacrylate + Carbamate (R09980, EC 3.5.1.110). Catalysed by ureidoacrylate peracid hydrolase: rutB.
- UTP => UMP. UTP + H2O <=> UMP + Diphosphate (R00662, EC 3.6.1.9, 3.6.1.-). Catalysed by nucleoside triphosphate diphosphatase: mazG; nucleoside triphosphate pyrophosphatase: yhdE; UTP pyrophosphatase: ygjP (ECs_3967).
- UTP => dUTP. UTP + Formate <=> dUTP + CO2 + H2O (R11635, EC 1.1.98.6). Catalysed by ribonucleoside-triphosphate reductase (formate): nrdD (ECs_5215).
- CTP => CMP. CTP + H2O <=> CMP + Diphosphate (R00515, EC 3.6.1.65, 3.6.1.9, 3.6.1.-). Catalysed by nucleoside triphosphate diphosphatase: mazG; nucleoside triphosphate pyrophosphatase: yhdE; (d)CTP diphosphatase: nudG (ECs_2465).
- CMP => Cytosine. CMP + H2O <=> Cytosine + D-Ribose 5-phosphate (R00510, EC 3.2.2.10). Catalysed by pyrimidine/purine-5'-nucleotide nucleosidase: ygdH.
- Cytosine => Uracil. Cytosine + H2O <=> Uracil + Ammonia (R00974, EC 3.5.4.1). Catalysed by cytosine/creatinine deaminase: codA (ECs_0390).
- Cytosine <=> Cytidine. Cytidine + Orthophosphate <=> Cytosine + alpha-D-Ribose 1-phosphate (R02296, EC 2.4.2.2). Catalysed by purine/pyrimidine-nucleoside phosphorylase: yaiE.
- Cytidine => CMP. ATP + Cytidine <=> ADP + CMP (R00513, EC 2.7.1.48). Catalysed by uridine kinase: udk.
- CMP => Cytidine. CMP + H2O <=> Cytidine + Orthophosphate (R00511, EC 3.1.3.5, 3.1.3.-). Catalysed by 5'-nucleotidase: umpH; 5'/3'-nucleotidase: umpG; pyrimidine 5'-nucleotidase: yjjG; 5'-nucleotidase / UDP-sugar diphosphatase: ushA.
- Cytidine => CMP. UTP + Cytidine <=> UDP + CMP (R00516). Catalysed by uridine kinase: udk.
- CMP <=> CDP. ATP + CMP <=> ADP + CDP (R00512, EC 2.7.4.25). Catalysed by CMP/dCMP kinase: cmk (ECs_0993).
- dCTP => dCMP. dCTP + H2O <=> dCMP + Diphosphate (R01668, EC 3.6.1.65). Catalysed by (d)CTP diphosphatase: nudG.
- dCMP => Deoxycytidine. dCMP + H2O <=> Deoxycytidine + Orthophosphate (R01664, EC 3.1.3.5, 3.1.3.89, 3.1.3.-). Catalysed by 5'-nucleotidase: umpH; 5'/3'-nucleotidase: umpG; 5'-deoxynucleotidase: yfbR; pyrimidine 5'-nucleotidase: yjjG; 5'-nucleotidase / UDP-sugar diphosphatase: ushA.
- dCMP <=> dCDP. ATP + dCMP <=> ADP + dCDP (R01665, EC 2.7.4.25). Catalysed by CMP/dCMP kinase: cmk.
- 2'-Deoxy-5-hydroxymethylcytidine-5'-diphosphate => 2'-Deoxy-5-hydroxymethylcytidine-5'-triphosphate. 2'-Deoxy-5-hydroxymethylcytidine-5'-diphosphate + ATP <=> 2'-Deoxy-5-hydroxymethylcytidine-5'-triphosphate + ADP (R00139, EC 2.7.4.6). Catalysed by nucleoside-diphosphate kinase: ndk.
- Deoxycytidine => Deoxyuridine. Deoxycytidine + H2O <=> Deoxyuridine + Ammonia (R02485, EC 3.5.4.5). Catalysed by cytidine deaminase: cdd (ECs_3035).
- dCTP => dUTP. dCTP + H2O <=> dUTP + Ammonia (R02325, EC 3.5.4.13). Catalysed by dCTP deaminase: dcd (ECs_2872).
- Cytidine => CMP. GTP + Cytidine <=> GDP + CMP (R00517, EC 2.7.1.48). Catalysed by uridine kinase: udk.
- Cytidine => CMP. dATP + Cytidine <=> dADP + CMP (R01548). Catalysed by uridine kinase: udk.
- Cytidine => Uridine. Cytidine + H2O <=> Uridine + Ammonia (R01878, EC 3.5.4.5). Catalysed by cytidine deaminase: cdd.
- Cytidine => CMP. dGTP + Cytidine <=> dGDP + CMP (R02091). Catalysed by uridine kinase: udk.
- Cytidine => Cytosine. Cytidine + H2O <=> Cytosine + D-Ribose (R02137, EC 3.2.2.8). Catalysed by pyrimidine-specific ribonucleoside hydrolase: rihA; ribosylpyrimidine nucleosidase: rihB; non-specific riboncleoside hydrolase: rihC.
- Cytidine => CMP. dCTP + Cytidine <=> dCDP + CMP (R02371). Catalysed by uridine kinase: udk.
- Cytidine => CMP. dUTP + Cytidine <=> dUDP + CMP (R02372). Catalysed by uridine kinase: udk.
- CTP => dCTP. CTP + Formate <=> dCTP + CO2 + H2O (R11636, EC 1.1.98.6). Catalysed by ribonucleoside-triphosphate reductase (formate): nrdD.
- 5-Methylcytosine => Thymine. 5-Methylcytosine + H2O <=> Thymine + Ammonia (R01411, EC 3.5.4.1). Catalysed by cytosine/creatinine deaminase: codA.
- Pseudouridine => Pseudouridine 5'-phosphate. ATP + Pseudouridine <=> ADP + Pseudouridine 5'-phosphate (R03315, EC 2.7.1.83). Catalysed by pseudouridine kinase: psuK (ECs_3058).
- 2',3'-Cyclic UMP => 3'-UMP. 2',3'-Cyclic UMP + H2O <=> 3'-UMP (R03538, EC 3.1.4.16). Catalysed by 2',3'-cyclic-nucleotide 2'-phosphodiesterase / 3'-nucleotidase: cpdB (ECs_5191).
- 3'-UMP => Uridine. 3'-UMP + H2O <=> Uridine + Orthophosphate (R01877, EC 3.1.3.6). Catalysed by 2',3'-cyclic-nucleotide 2'-phosphodiesterase / 3'-nucleotidase: cpdB; 5'/3'-nucleotidase: umpG.
- 2',3'-Cyclic CMP => 3'-CMP. 2',3'-Cyclic CMP + H2O <=> 3'-CMP (R03929, EC 3.1.4.16). Catalysed by 2',3'-cyclic-nucleotide 2'-phosphodiesterase / 3'-nucleotidase: cpdB.
- 3'-CMP => Cytidine. 3'-CMP + H2O <=> Cytidine + Orthophosphate (R02370, EC 3.1.3.6). Catalysed by 2',3'-cyclic-nucleotide 2'-phosphodiesterase / 3'-nucleotidase: cpdB; 5'/3'-nucleotidase: umpG.

Compounds on the reference map, across all species:
UDP; DNA; RNA; CMP; CTP; L-Glutamine; UTP; Urea; beta-Alanine; UMP; Uracil; CDP; 5-Phospho-alpha-D-ribose 1-diphosphate; Carbamoyl phosphate; Thymine; Thymidine; 3-Oxopropanoate; dCMP; Orotate; Uridine; (S)-Dihydroorotate; dTDP; dTMP; dUMP; Cytosine; Malonate; 5,6-Dihydrouracil; N-Carbamoyl-L-aspartate; dCTP; dTTP; dUTP; Cytidine; Deoxyuridine; 2-Deoxy-D-ribose 1-phosphate; dCDP; Barbiturate; Deoxycytidine; 3',5'-Cyclic CMP; 3-Hydroxypropanoate; Orotidine 5'-phosphate; Pseudouridine 5'-phosphate; (R)-3-Amino-2-methylpropanoate; dUDP; 3'-UMP; Carbamate; Pseudouridine; Methylmalonate; 2',3'-Cyclic CMP; 2',3'-Cyclic UMP; 5-Methylcytosine; 3-Ureidopropionate; 5-Hydroxymethyldeoxycytidylate; 5-Methylbarbiturate; 3'-CMP; P1,P4-Bis(5'-uridyl) tetraphosphate; 2'-Deoxy-5-hydroxymethylcytidine-5'-diphosphate; 2'-Deoxy-5-hydroxymethylcytidine-5'-triphosphate; 3-Oxo-3-ureidopropanoate; (Z)-3-Ureidoacrylate peracid; (Z)-3-Peroxyaminoacrylate; Aminoacrylate; Ureidoacrylate; 3-Oxo-3-ureidoisobutyrate; (R)-5,6-Dihydrothymine; (R)-3-Ureidoisobutyrate; 3',5'-Cyclic UMP

Modules complete in this genome:
- De novo pyrimidine biosynthesis, glutamine (+ PRPP) => UMP (M00051)
- Pyrimidine ribonucleotide biosynthesis, UMP => UDP/UTP,CDP/CTP (M00052)
- Deoxyribonucleotide biosynthesis, ADP/GDP/CDP/UDP => dATP/dGTP/dCTP/dUTP (M00053)
- Pyrimidine deoxyribonucleotide biosynthesis, UDP => dTTP (M00938)
- Pyrimidine degradation, uracil => 3-hydroxypropanoate (M00939)

Related pathways:
- Pentose phosphate pathway; Arginine biosynthesis; Alanine, aspartate and glutamate metabolism; Valine, leucine and isoleucine degradation; beta-Alanine metabolism
